# De Novo Triacylglycerol Biosynthesis TG(20:0/18:3(6Z,9Z,12Z)/20:4(8Z,11Z,14Z,17Z)) (PW170834)

Organism: Rattus norvegicus
Category: Metabolic
Propagated by homology from PW020120

## Description
A triglyceride (TG, triacylglycerol, TAG, or triacylglyceride) is an ester derived from glycerol and three fatty acids. Triglycerides are the main constituents of body fat in humans and other animals, as well as vegetable fat. They are also present in the blood to enable the bidirectional transference of adipose fat and blood glucose from the liver, and are a major component of human skin oils. (Wikipedia) De novo biosynthesis of triglycerides is also known as the phosphatidic acid pathway, and it is mainly associated with the liver and adipose tissue. All membrane-localized enzymes are coloured dark green in the image. First, dihydroxyacetone phosphate (or glycerone phosphate) from glycolysis is used by the cytosolic enzyme glycerol-3-phosphate dehydrogenase [NAD(+)] to synthesize sn-glycerol 3-phosphate. Second, the mitochondrial outer membrane enzyme glycerol-3-phosphate acyltransferase esterifies an acyl-group to the sn-1 position of sn-glycerol 3-phosphate to form 1-acyl-sn-glycerol 3-phosphate (lysophosphatidic acid or LPA). The next three steps are localized to the endoplasmic reticulum membrane. The enzyme 1-acyl-sn-glycerol-3-phosphate acyltransferase converts LPA into phosphatidic acid (1,2-diacyl-sn-glycerol 3-phosphate) by esterifying an acyl-group to the sn-2 position of the glycerol backbone. Next, magnesium-dependent phosphatidate phosphatase catalyzes the conversion of phosphatidic acid into diacylglycerol. Last, the enzyme diacylglycerol O-acyltransferase synthesizes triacylglycerol from diacylglycerol and a fatty acyl-CoA.

## Proteins
Glycerol-3-phosphate dehydrogenase [NAD(+)], cytoplasmic (Gpd1, Q5I0F4)

## Metabolites
Coenzyme A; DG(20:0/18:3(6Z,9Z,12Z)/0:0); Dihydroxyacetone phosphate; Eicosanoyl-CoA; Eicosatetraenoyl-CoA; Glycerol 3-phosphate; Hydrogen Ion; LysoPA(20:0/0:0); NAD; NADH; PA(20:0/18:3(6Z,9Z,12Z)); Phosphate; TG(20:0/18:3(6Z,9Z,12Z)/20:4(8Z,11Z,14Z,17Z)); Water; γ-Linolenoyl-CoA

## Reactions among these elements
1. Dihydroxyacetone phosphate + NADH => Glycerol 3-phosphate + NAD; enzyme: Glycerol-3-phosphate dehydrogenase [NAD(+)], cytoplasmic
2. Eicosanoyl-CoA + Glycerol 3-phosphate => Coenzyme A + LysoPA(20:0/0:0); enzyme: Glycerol-3-phosphate acyltransferase (Gpat2)
3. LysoPA(20:0/0:0) + γ-Linolenoyl-CoA => Coenzyme A + PA(20:0/18:3(6Z,9Z,12Z)); enzyme: 1-Acyl-sn-glycerol-3-phosphate acyltransferase
4. PA(20:0/18:3(6Z,9Z,12Z)) + Water => DG(20:0/18:3(6Z,9Z,12Z)/0:0) + Phosphate; enzyme: Phosphatidate phosphatase
5. DG(20:0/18:3(6Z,9Z,12Z)/0:0) + Eicosatetraenoyl-CoA => TG(20:0/18:3(6Z,9Z,12Z)/20:4(8Z,11Z,14Z,17Z)) + Coenzyme A; enzyme: Diacylglycerol O-acyltransferase